filtered-Reactions.tbl (DriesClose/Validation-PaRMMoSaHN): arsenic detoxification (mammals)
Organism: an organism or community that the file does not name
11 reactions and 2 genes.

1. Adenosine:phosphate alpha-D-ribosyltransferase, EC 2.4.2.1
   Phosphate + Adenosine <=> Adenine + Ribose 1-phosphate  (cytosol)
   Genes: BCPNCO_10610

2. Deoxyadenosine:orthophosphate ribosyltransferase, EC 2.4.2.1
   Phosphate + Deoxyadenosine <=> Adenine + deoxyribose-1-phosphate  (cytosol)
   Genes: BCPNCO_10610

3. Deoxyguanosine:orthophosphate ribosyltransferase, EC 2.4.2.2, 2.4.2.4
   Phosphate + Deoxyguanosine <=> Guanine + deoxyribose-1-phosphate  (cytosol)
   Genes: BCPNCO_08025 or BCPNCO_10610

4. guanosine:phosphate alpha-D-ribosyltransferase, EC 2.4.2.1
   Phosphate + Guanosine <=> Ribose 1-phosphate + Guanine  (cytosol)
   Genes: BCPNCO_10610

5. inosine:phosphate alpha-D-ribosyltransferase, EC 2.4.2.1
   Phosphate + Inosine <=> Ribose 1-phosphate + HYXN  (cytosol)
   Genes: BCPNCO_10610

6. Deoxyinosine:orthophosphate ribosyltransferase, EC 2.4.2.2, 2.4.2.4
   Phosphate + Deoxyinosine <=> HYXN + deoxyribose-1-phosphate  (cytosol)
   Genes: BCPNCO_08025 or BCPNCO_10610

7. deoxyuridine:orthophosphate 2-deoxy-D-ribosyltransferase, EC 2.4.2.2, 2.4.2.4
   Phosphate + Deoxyuridine <=> Uracil + deoxyribose-1-phosphate  (cytosol)
   Genes: BCPNCO_08025 or BCPNCO_10610

8. purine-nucleoside:phosphate ribosyltransferase, EC 2.4.2.1
   Phosphate + Nebularine <=> Ribose 1-phosphate + Purine  (cytosol)
   Genes: BCPNCO_10610

9. N-Ribosylnicotinamide:orthophosphate ribosyltransferase, EC 2.4.2.1
   Phosphate + N-Ribosylnicotinamide => H+ + Ribose 1-phosphate + Nicotinamide  (cytosol)
   Genes: BCPNCO_10610

10. Nicotinate D-ribonucleoside:orthophosphate ribosyltransferase, EC 2.4.2.1
   Phosphate + Nicotinate D-ribonucleoside => H+ + Ribose 1-phosphate + Niacin  (cytosol)
   Genes: BCPNCO_10610

11. Xanthosine:orthophosphate ribosyltransferase, EC 2.4.2.1
   Phosphate + Xanthosine => Ribose 1-phosphate + XAN  (cytosol)
   Genes: BCPNCO_10610

Genes: BCPNCO_10610, BCPNCO_08025